Selenocompound metabolism - Pantoea vagans FDAARGOS_160
KEGG pathway pagg00450
Organism: Pantoea vagans FDAARGOS_160 (Prokaryotes > Bacteria > Enterobacteria > Pantoea)
Derived from the reference map by orthology, which does not show that the pathway is active here.
Class: Metabolism > Metabolism of other amino acids

## Reactions
L-Selenocysteine => L-Alanine + Hydrogen selenide. L-Selenocysteine + Reduced acceptor <=> Hydrogen selenide + L-Alanine + Acceptor (R03599, EC 4.4.1.16). Catalysed by cysteine desulfurase / selenocysteine lyase: AL522_13055.
L-Seryl-tRNA(Sec) + Selenophosphoric acid => L-Selenocysteinyl-tRNA(Sec). L-Seryl-tRNA(Sec) + Selenophosphoric acid <=> L-Selenocysteinyl-tRNA(Sec) + Orthophosphate (R08219, EC 2.9.1.1). Catalysed by L-seryl-tRNA(Ser) seleniumtransferase: AL522_20910.
Selenate => Adenylyl selenate. ATP + Selenate <=> Diphosphate + Adenylyl selenate (R04929, EC 2.7.7.4). Catalysed by sulfate adenylyltransferase subunit 1: AL522_19345; sulfate adenylyltransferase subunit 2: AL522_19350.
L-Selenocysteine => L-Selenocystathionine. O-Phosphorylhomoserine + L-Selenocysteine <=> L-Selenocystathionine + Orthophosphate (R04944, EC 2.5.1.48). Catalysed by cystathionine gamma-synthase: AL522_03845.
L-Selenocystathionine => Selenohomocysteine. L-Selenocystathionine + H2O <=> Selenohomocysteine + Ammonia + Pyruvate (R04941, EC 4.4.1.13). Catalysed by cysteine-S-conjugate beta-lyase: AL522_20320; cysteine-S-conjugate beta-lyase: AL522_13535, AL522_15525.
Selenohomocysteine => L-Selenomethionine. Selenohomocysteine + 5-Methyltetrahydropteroyltri-L-glutamate <=> L-Selenomethionine + Tetrahydropteroyltri-L-glutamate (R09365, EC 2.1.1.13, 2.1.1.14). Catalysed by 5-methyltetrahydrofolate--homocysteine methyltransferase: AL522_05585; 5-methyltetrahydropteroyltriglutamate--homocysteine methyltransferase: AL522_05255, AL522_02635.
L-Selenomethionine => Methaneselenol. L-Selenomethionine + H2O <=> Methaneselenol + Ammonia + 2-Oxobutanoate (R04770, EC 4.4.1.11). Catalysed by methionine-gamma-lyase: AL522_07795.
L-Selenomethionine => Selenomethionyl-tRNA(Met). ATP + L-Selenomethionine + tRNA(Met) <=> AMP + Diphosphate + Selenomethionyl-tRNA(Met) (R04773, EC 6.1.1.10). Catalysed by methionyl-tRNA synthetase: metG (AL522_16995).
L-Selenocysteine => L-Selenocystathionine. O-Succinyl-L-homoserine + L-Selenocysteine <=> L-Selenocystathionine + Succinate (R04946, EC 2.5.1.48). Catalysed by cystathionine gamma-synthase: AL522_03845.
Selenite => Hydrogen selenide. Hydrogen selenide + 3 NADP+ + 3 H2O <=> Selenite + 3 NADPH + 5 H+ (R03596, EC 1.8.1.9). Catalysed by thioredoxin reductase (NADPH): AL522_10900.
Methylselenic acid => Methaneselenol. 2 NADPH + 2 H+ + Methylselenic acid <=> 2 NADP+ + 2 H2O + Methaneselenol (R09372, EC 1.8.1.9). Catalysed by thioredoxin reductase (NADPH): AL522_10900.
